test_model (AzizBenA/iABA974_SoF1_GEM): 4 hydroxyphenylacetate catabolism
Organism: an organism or community that the file does not name
11 reactions and 6 genes.
The model file names no subsystems; reactions are grouped by the subsystem or pathway that their identifiers have in BiGG, VMH, KEGG or MetaCyc, so a group may be only a fragment of its pathway.

1. 4 hydroxyphenylacetate 3 monooxygenase FADH2, EC 1.14.14.9
   4-Hydroxyphenylacetate + Flavin adenine dinucleotide reduced + O2 → 3-4-Dihydroxyphenylacetate + Flavin adenine dinucleotide oxidized + H2O  (cytosol)
   Genes: AAFOLC_16245
   MetaNetX MNXR95018

2. 3 4 dihydroxyphenylacetate 2 3 dioxygenase, EC 1.13.11.15
   3-4-Dihydroxyphenylacetate + O2 → 2-Hydroxy-5-carboxymethylmuconate-Semialdehyde + H+  (cytosol)
   Rhea 15633, 15634; KEGG R03303; MetaNetX MNXR94835

3. 4 carboxy 2 hydroxymuconate 6 semialdehyde dehydrogenase, EC 1.1.1.312, 1.2.1.60
   2-Hydroxy-5-carboxymethylmuconate-Semialdehyde + H2O + Nicotinamide adenine dinucleotide → 5-Carboxymethyl-2-hydroxymuconate + 2 H+ + Nicotinamide adenine dinucleotide - reduced  (cytosol)
   Rhea 15681, 15682; KEGG R04418; MetaNetX MNXR94997

4. 5 carboxymethyl 2 hydroxymuconate delta isomerase, EC 5.3.3.10
   5-Carboxymethyl-2-hydroxymuconate → 5-Carboxy-2-oxohept-3-enedioate  (cytosol)
   KEGG R04379; MetaNetX MNXR142618

5. 5 carboxy 2 oxohept 3 enedioate decarboxylation
   5-Carboxy-2-oxohept-3-enedioate + H+ → 2-Hydroxyhepta-2-4-dienedioate + CO2  (cytosol)
   Genes: AAFOLC_08715 or AAFOLC_16100
   MetaNetX MNXR142617

6. 2hh24dd hydratase
   2-Hydroxyhepta-2-4-dienedioate + H2O → 4-Hydroxy-2-ketopimelate  (cytosol)
   Genes: AAFOLC_18640
   MetaNetX MNXR94799

7. 4h2kpi Lyase, EC 4.1.2.52
   4-Hydroxy-2-ketopimelate → Pyruvate + Succinic semialdehyde  (cytosol)
   Genes: AAFOLC_18675
   Rhea 25788, 25789; KEGG R01645; MetaNetX MNXR95000

8. 4 hydroxyphenylacetate 3 monooxygenase FADH2, EC 1.14.14.9
   4 Hydroxyphenylacetic acid C8H8O3 + Flavin adenine dinucleotide reduced + O2 → 3-4-Dihydroxyphenylacetate + Flavin adenine dinucleotide oxidized + H2O  (cytosol)
   Genes: AAFOLC_16245
   Rhea 30595, 30596; MetaNetX MNXR137946

9. 3 4 dihydroxyphenylacetate 2 3 dioxygenase, EC 1.13.11.15
   3-4-Dihydroxyphenylacetate + O2 → 2-Hydroxy-5-carboxymethylmuconate-Semialdehyde + H+  (cytosol)
   Rhea 15633, 15634; KEGG R03303; MetaNetX MNXR94835

10. 4 hydroxyphenylacetate 3 monooxygenase nadh, EC 1.14.14.9
   4 Hydroxyphenylacetic acid C8H8O3 + H+ + Nicotinamide adenine dinucleotide - reduced + O2 → 3-4-Dihydroxyphenylacetate + H2O + Nicotinamide adenine dinucleotide  (cytosol)
   Genes: AAFOLC_16245
   Rhea 16681, 16682; KEGG R02698; MetaNetX MNXR137947

11. 4 hydroxyphenylacetate 3 monooxygenase nadh, EC 1.14.14.9
   4-Hydroxyphenylacetate + H+ + Nicotinamide adenine dinucleotide - reduced + O2 → 3-4-Dihydroxyphenylacetate + H2O + Nicotinamide adenine dinucleotide  (cytosol)
   Genes: AAFOLC_07965 or AAFOLC_16245
   MetaNetX MNXR95019